One subsystem of LF_bin_7_pep (JianfengLiu1/Biohydrogen_GEMs_iMeta), a genome-scale metabolic model of an organism or community that the file does not name: 5 reactions and 3 genes.
The model file names no subsystems; reactions are grouped by the subsystem or pathway that their identifiers have in BiGG, VMH, KEGG or MetaCyc, so a group may be only a fragment of its pathway.

1. Thioredoxin reductase (NADPH), EC 1.6.4.5, 1.8.1.9
   H+ + NADPH + Oxidized thioredoxin → NADP+ + Reduced thioredoxin  (cytosol)
   Genes: LF_bin_7_GM000766 or LF_bin_7_GM001380
   KEGG R02016; MetaNetX MNXR104766

2. NADPH Quinone Reductase (Menaquinone-8)
   H+ + Menaquinone 8 + NADPH → Menaquinol 8 + NADP+  (cytosol)
   Genes: LF_bin_7_GM000197
   Rhea 29115, 29116; MetaNetX MNXR101892

3. Nitrate reductase (Menaquinol-8) (periplasm)
   2 H+ [cytosol] + Menaquinol 8 [cytosol] + Nitrate [cytosol] → H2O [cytosol] + 2 H+ [periplasm] + Menaquinone 8 [cytosol] + Nitrite [cytosol]
   Rhea 29139, 29140; MetaNetX MNXR101988

4. NADH dehydrogenase (menaquinone-8 & 3 protons) (periplasm), EC 1.6.5.3
   4 H+ [cytosol] + Menaquinone 8 [cytosol] + NADH [cytosol] → 3 H+ [periplasm] + Menaquinol 8 [cytosol] + NAD+ [cytosol]

5. Nitrite Reductase (NADH), EC 1.7.1.15, 1.7.1.4
   5 H+ + 3 NADH + Nitrite → 2 H2O + 3 NAD+ + Ammonium  (cytosol)
   Rhea 24628, 24629; KEGG R00787; MetaNetX MNXR102062

Subsystem: Oxidative Phosphorylation